AGORA2 Bacteroides fragilis CL05T12C13: Xylene degradation
Organism: Bacteroides fragilis CL05T12C13
3 reactions and 2 genes.

- 2-Hydroxy-3-carboxy-6-oxo-7-methylocta-2,4-dienoate + H+ <=> 2-Hydroxy-6-oxo-7-methylocta-2,4-dienoate + CO2 in the cytosol. 2-Hydroxy-3-carboxy-6-oxo-7-methylocta-2,4-dienoate carboxy-lyase, encoded by WP_032496705.1.
- 2-Hydroxy-6-oxo-7-methylocta-2,4-dienoate + H2O <=> H+ + Isobutyrate, 2-Methylpropanoate + 2-Oxopent-4-enoate in the cytosol. 2-Hydroxy-6-oxo-7-methylocta-2,4-dienoate acylhydrolase, encoded by HMPREF1080_RS06730.
- Acetate + H+ + 2-Oxopent-4-enoate <=> 2-Hydroxy-6-oxo-hept-2,4-dienoate + H2O in the cytosol. 2-hydroxymuconic semi-aldehyde (m-xylene), encoded by HMPREF1080_RS06730.